A KEGG organism pathway
Organism: Cylindrospermopsis curvispora (Prokaryotes > Bacteria > Cyanobacteriota > Raphidiopsis)
Genes are placed on KEGG's reference pathway by orthology. The organism may not use every step.
Only part of this genome's gene assignments is listed here.

## Reaction sequence 1
1) CO2 + D-Ribulose 1,5-bisphosphate <=> 3-Phospho-D-glycerate. D-Ribulose 1,5-bisphosphate + CO2 + H2O <=> 2 3-Phospho-D-glycerate (R00024, EC 4.1.1.39). Catalysed by ribulose-bisphosphate carboxylase large chain: IAR63_02760; ribulose-bisphosphate carboxylase small chain: IAR63_02750.
2) 3-Phospho-D-glycerate <=> 3-Phospho-D-glyceroyl phosphate. ATP + 3-Phospho-D-glycerate <=> ADP + 3-Phospho-D-glyceroyl phosphate (R01512, EC 2.7.2.3). Catalysed by phosphoglycerate kinase: IAR63_04860.
3) 3-Phospho-D-glyceroyl phosphate <=> D-Glyceraldehyde 3-phosphate. D-Glyceraldehyde 3-phosphate + Orthophosphate + NAD+ <=> 3-Phospho-D-glyceroyl phosphate + NADH + H+ (R01061, EC 1.2.1.12, 1.2.1.59). Catalysed by glyceraldehyde 3-phosphate dehydrogenase (phosphorylating): gap (IAR63_05775); glyceraldehyde-3-phosphate dehydrogenase (NAD(P)+) (phosphorylating): IAR63_07465. Alternatively: D-Glyceraldehyde 3-phosphate + Orthophosphate + NADP+ <=> 3-Phospho-D-glyceroyl phosphate + NADPH + H+ (R01063, EC 1.2.1.59). Catalysed by glyceraldehyde-3-phosphate dehydrogenase (NAD(P)+) (phosphorylating): IAR63_07465.
4) D-Glyceraldehyde 3-phosphate <=> Glycerone phosphate (R01015, EC 5.3.1.1). Catalysed by triosephosphate isomerase (TIM): IAR63_05850.
5) D-Glyceraldehyde 3-phosphate + Glycerone phosphate <=> D-Fructose 1,6-bisphosphate. D-Fructose 1,6-bisphosphate <=> Glycerone phosphate + D-Glyceraldehyde 3-phosphate (R01068, EC 4.1.2.13). Catalysed by fructose-bisphosphate aldolase, class II: fba (IAR63_12510).
6) D-Fructose 1,6-bisphosphate <=> D-Fructose 6-phosphate. D-Fructose 1,6-bisphosphate + H2O <=> D-Fructose 6-phosphate + Orthophosphate (R00762, EC 3.1.3.11). Catalysed by fructose-1,6-bisphosphatase I: fbp (IAR63_06330); fructose-1,6-bisphosphatase II / sedoheptulose-1,7-bisphosphatase: glpX (IAR63_15320).
7) D-Fructose 6-phosphate + D-Glyceraldehyde 3-phosphate <=> D-Erythrose 4-phosphate + D-Xylulose 5-phosphate (R01067, EC 2.2.1.1). Catalysed by transketolase: tkt (IAR63_13985).
8) D-Erythrose 4-phosphate + Glycerone phosphate <=> Sedoheptulose 1,7-bisphosphate. Sedoheptulose 1,7-bisphosphate <=> Glycerone phosphate + D-Erythrose 4-phosphate (R01829, EC 4.1.2.13). Catalysed by fructose-bisphosphate aldolase, class II: fba.
9) From the product of step 7: D-Erythrose 4-phosphate + D-Fructose 6-phosphate <=> Sedoheptulose 7-phosphate + D-Glyceraldehyde 3-phosphate. Sedoheptulose 7-phosphate + D-Glyceraldehyde 3-phosphate <=> D-Erythrose 4-phosphate + D-Fructose 6-phosphate (R08575, EC 2.2.1.2). Catalysed by transaldolase: IAR63_05765.
10) From the product of step 8: Sedoheptulose 1,7-bisphosphate <=> Sedoheptulose 7-phosphate. Sedoheptulose 1,7-bisphosphate + H2O <=> Sedoheptulose 7-phosphate + Orthophosphate (R01845, EC 3.1.3.11, 3.1.3.37). Catalysed by fructose-1,6-bisphosphatase II / sedoheptulose-1,7-bisphosphatase: glpX.
11) Sedoheptulose 7-phosphate + D-Glyceraldehyde 3-phosphate <=> D-Ribose 5-phosphate + D-Xylulose 5-phosphate (R01641, EC 2.2.1.1). Catalysed by transketolase: tkt.
12) D-Ribose 5-phosphate <=> D-Ribulose 5-phosphate (R01056, EC 5.3.1.6). Catalysed by ribose 5-phosphate isomerase A: rpiA (IAR63_15650).
13) From the product of step 11: D-Xylulose 5-phosphate <=> D-Ribulose 5-phosphate. D-Ribulose 5-phosphate <=> D-Xylulose 5-phosphate (R01529, EC 5.1.3.1). Catalysed by ribulose-phosphate 3-epimerase: IAR63_16830.
14) D-Ribulose 5-phosphate <=> D-Ribulose 1,5-bisphosphate. ATP + D-Ribulose 5-phosphate <=> ADP + D-Ribulose 1,5-bisphosphate (R01523, EC 2.7.1.19). Catalysed by phosphoribulokinase: IAR63_05410, IAR63_06400.

## Reaction sequence 2
1) beta-D-Glucose 6-phosphate <=> D-Glucono-1,5-lactone 6-phosphate. beta-D-Glucose 6-phosphate + NADP+ <=> D-Glucono-1,5-lactone 6-phosphate + NADPH + H+ (R02736, EC 1.1.1.363, 1.1.1.49). Catalysed by glucose-6-phosphate 1-dehydrogenase: IAR63_06325. Alternatively: beta-D-Glucose 6-phosphate + NAD+ <=> D-Glucono-1,5-lactone 6-phosphate + NADH + H+ (R10907, EC 1.1.1.363). Catalysed by glucose-6-phosphate 1-dehydrogenase: IAR63_06325.
2) D-Glucono-1,5-lactone 6-phosphate <=> 6-Phospho-D-gluconate. D-Glucono-1,5-lactone 6-phosphate + H2O <=> 6-Phospho-D-gluconate (R02035, EC 3.1.1.31). Catalysed by 6-phosphogluconolactonase: pgl (IAR63_09580).
3) 6-Phospho-D-gluconate <=> D-Ribulose 5-phosphate. 6-Phospho-D-gluconate + NADP+ <=> D-Ribulose 5-phosphate + CO2 + NADPH + H+ (R01528, EC 1.1.1.44). Catalysed by 6-phosphogluconate dehydrogenase: gndA (IAR63_07250). Alternatively: 6-Phospho-D-gluconate + NAD+ <=> D-Ribulose 5-phosphate + CO2 + NADH + H+ (R10221, EC 1.1.1.343). Catalysed by 6-phosphogluconate dehydrogenase: gndA.
4) D-Ribulose 5-phosphate <=> D-Xylulose 5-phosphate. Reaction R01529 (IAR63_16830), as in step 13 of reaction sequence 1.
5) From the product of step 3: D-Ribulose 5-phosphate <=> D-Ribose 5-phosphate. Reaction R01056 (rpiA), as in step 12 of reaction sequence 1.
6) D-Ribose 5-phosphate + D-Xylulose 5-phosphate <=> Sedoheptulose 7-phosphate + D-Glyceraldehyde 3-phosphate. Reaction R01641 (tkt), as in step 11 of reaction sequence 1.
7) Sedoheptulose 7-phosphate + D-Glyceraldehyde 3-phosphate <=> D-Erythrose 4-phosphate + D-Fructose 6-phosphate. Reaction R08575 (IAR63_05765), as in step 9 of reaction sequence 1.
8) D-Erythrose 4-phosphate + D-Xylulose 5-phosphate <=> D-Fructose 6-phosphate + D-Glyceraldehyde 3-phosphate. Reaction R01067 (tkt), as in step 7 of reaction sequence 1.
9) D-Fructose 6-phosphate <=> alpha-D-Glucose 6-phosphate. alpha-D-Glucose 6-phosphate <=> D-Fructose 6-phosphate (R13199, EC 5.3.1.9). Catalysed by glucose-6-phosphate isomerase: IAR63_01400.
10) alpha-D-Glucose 6-phosphate <=> beta-D-Glucose 6-phosphate (R02739, EC 5.3.1.9). Catalysed by glucose-6-phosphate isomerase: IAR63_01400.

## Reaction sequence 3
1) Sulfate <=> Adenylyl sulfate. ATP + Sulfate <=> Diphosphate + Adenylyl sulfate (R00529, EC 2.7.7.4). Catalysed by sulfate adenylyltransferase: sat (IAR63_00420).
2) Adenylyl sulfate <=> 3'-Phosphoadenylyl sulfate. ATP + Adenylyl sulfate <=> ADP + 3'-Phosphoadenylyl sulfate (R00509, EC 2.7.1.25). Catalysed by adenylylsulfate kinase: IAR63_03475.
3) 3'-Phosphoadenylyl sulfate <=> Sulfite. Thioredoxin + 3'-Phosphoadenylyl sulfate <=> Thioredoxin disulfide + Sulfite + Adenosine 3',5'-bisphosphate (R02021, EC 1.8.4.8). Catalysed by phosphoadenosine phosphosulfate reductase: cysH (IAR63_08250).
4) Sulfite <=> Hydrogen sulfide. Hydrogen sulfide + 6 Oxidized ferredoxin + 3 H2O <=> Sulfite + 6 Reduced ferredoxin + 6 H+ (R00859, EC 1.8.7.1). Catalysed by sulfite reductase (ferredoxin): sir (IAR63_01290).

## Reaction sequence 4
1) Nitrate <=> Nitrite. Nitrite + H2O + 2 Oxidized ferredoxin <=> Nitrate + 2 Reduced ferredoxin (R00791, EC 1.7.7.2). Catalysed by ferredoxin-nitrate reductase: IAR63_14215.
2) Nitrite <=> Ammonia. Ammonia + 2 H2O + 6 Oxidized ferredoxin <=> Nitrite + 6 Reduced ferredoxin + 6 H+ (R00790, EC 1.7.7.1). Catalysed by ferredoxin-nitrite reductase: IAR63_07915, IAR63_14240.

## Reaction sequence 5 (genes listed for only part of it)
1) Acetyl-CoA <=> Pyruvate. 2 Reduced ferredoxin + Acetyl-CoA + CO2 + 2 H+ <=> 2 Oxidized ferredoxin + Pyruvate + CoA (R01196, EC 1.2.7.1). Catalysed by pyruvate-ferredoxin/flavodoxin oxidoreductase: nifJ (IAR63_04995), nifJ (IAR63_06280). Alternatively: Pyruvate + CoA + Oxidized flavodoxin <=> Acetyl-CoA + CO2 + Reduced flavodoxin (R10866, EC 1.2.8.1). Catalysed by pyruvate-ferredoxin/flavodoxin oxidoreductase: nifJ.
2) Pyruvate <=> Phosphoenolpyruvate. ATP + Pyruvate + H2O <=> AMP + Phosphoenolpyruvate + Orthophosphate (R00199, EC 2.7.9.2). Catalysed by pyruvate, water dikinase: IAR63_04040, ppsA (IAR63_06300), IAR63_07935.
3) Phosphoenolpyruvate <=> Oxaloacetate. Orthophosphate + Oxaloacetate <=> H2O + Phosphoenolpyruvate + CO2 (R00345, EC 4.1.1.31). Catalysed by phosphoenolpyruvate carboxylase: ppc (IAR63_00175).
4) Oxaloacetate <=> (S)-Malate. Reaction R00342.
5) (S)-Malate <=> Fumarate. Reaction R01082.
6) Fumarate <=> Succinate. Quinone + Succinate <=> Hydroquinone + Fumarate (R02164, EC 1.3.5.1). Catalysed by succinate dehydrogenase flavoprotein subunit: IAR63_16190; succinate dehydrogenase iron-sulfur subunit: IAR63_04570; succinate dehydrogenase cytochrome b subunit: IAR63_14000.
7) Succinate <=> Succinyl-CoA. ATP + Succinate + CoA <=> ADP + Orthophosphate + Succinyl-CoA (R00405, EC 6.2.1.5). Catalysed by succinyl-CoA synthetase alpha subunit: IAR63_03465; succinyl-CoA synthetase beta subunit: IAR63_03470.
8) Succinyl-CoA <=> 2-Oxoglutarate. Reaction R01197.
9) 2-Oxoglutarate <=> Isocitrate. Isocitrate + NADP+ <=> 2-Oxoglutarate + CO2 + NADPH + H+ (R00267, EC 1.1.1.42). Catalysed by isocitrate dehydrogenase: IAR63_16815.
10) Isocitrate <=> cis-Aconitate. Isocitrate <=> cis-Aconitate + H2O (R01900, EC 4.2.1.3). Catalysed by aconitate hydratase 2 / 2-methylisocitrate dehydratase: acnB (IAR63_06120).
11) cis-Aconitate <=> Citrate. Citrate <=> cis-Aconitate + H2O (R01325, EC 4.2.1.3). Catalysed by aconitate hydratase 2 / 2-methylisocitrate dehydratase: acnB.
12) Citrate <=> (3S)-Citryl-CoA. Reaction R01322.
13) (3S)-Citryl-CoA <=> Oxaloacetate + Acetyl-CoA. Reaction R00354.

## Further reactions
- Acetyl-CoA <=> Malonyl-CoA. ATP + Acetyl-CoA + HCO3- <=> ADP + Orthophosphate + Malonyl-CoA (R00742, EC 6.4.1.2). Catalysed by acetyl-CoA carboxylase, biotin carboxylase subunit: accC (IAR63_04600); acetyl-CoA carboxylase carboxyl transferase subunit alpha: IAR63_11980; acetyl-CoA carboxylase carboxyl transferase subunit beta: IAR63_00550; acetyl-CoA carboxylase biotin carboxyl carrier protein: accB (IAR63_06930).
- Acetaldehyde <=> Acetyl-CoA. Acetaldehyde + CoA + NAD+ <=> Acetyl-CoA + NADH + H+ (R00228, EC 1.2.1.10). Catalysed by acetaldehyde dehydrogenase / alcohol dehydrogenase: adhE (IAR63_06235).
- Oxaloacetate + Acetyl-CoA <=> Citrate. Citrate + CoA <=> Acetyl-CoA + H2O + Oxaloacetate (R00351, EC 2.3.3.1, 2.3.3.5). Catalysed by citrate synthase: IAR63_13190; 2-methylcitrate synthase: IAR63_11705.
- Isocitrate <=> Oxalosuccinate. Isocitrate + NADP+ <=> Oxalosuccinate + NADPH + H+ (R01899, EC 1.1.1.42). Catalysed by isocitrate dehydrogenase: IAR63_16815.
- Oxalosuccinate <=> 2-Oxoglutarate. Oxalosuccinate <=> 2-Oxoglutarate + CO2 (R00268, EC 1.1.1.42). Catalysed by isocitrate dehydrogenase: IAR63_16815.
- 5-Oxopentanoate <=> Glutarate. 5-Oxopentanoate + NAD+ + H2O <=> Glutarate + NADH + H+ (R02401, EC 1.2.1.20). Catalysed by succinate-semialdehyde dehydrogenase / glutarate-semialdehyde dehydrogenase: IAR63_03330.
- (S)-2-Hydroxyglutarate <=> 2-Oxoglutarate. (S)-2-Hydroxyglutarate + Quinone <=> 2-Oxoglutarate + Hydroquinone (R12217, EC 1.1.5.13). Catalysed by (S)-2-hydroxyglutarate dehydrogenase: lhgO (IAR63_00230).
- Glycine <=> L-Serine. 5,10-Methylenetetrahydrofolate + Glycine + H2O <=> Tetrahydrofolate + L-Serine (R00945, EC 2.1.2.1). Catalysed by glycine hydroxymethyltransferase: IAR63_05350.
- 2-Phospho-D-glycerate <=> Phosphoenolpyruvate. 2-Phospho-D-glycerate <=> Phosphoenolpyruvate + H2O (R00658, EC 4.2.1.11). Catalysed by enolase 1/2/3: eno (IAR63_03860).
- Acetate <=> Acetyl-CoA. ATP + Acetate + CoA <=> AMP + Diphosphate + Acetyl-CoA (R00235, EC 6.2.1.1). Catalysed by acetyl-CoA synthetase: acs (IAR63_09855).
- 10-Formyltetrahydrofolate <=> 5,10-Methenyltetrahydrofolate. 5,10-Methenyltetrahydrofolate + H2O <=> 10-Formyltetrahydrofolate + H+ (R01655, EC 3.5.4.9). Catalysed by methylenetetrahydrofolate dehydrogenase (NADP+) / methenyltetrahydrofolate cyclohydrolase: folD (IAR63_04065).
- 5,10-Methenyltetrahydrofolate <=> 5,10-Methylenetetrahydrofolate. 5,10-Methylenetetrahydrofolate + NADP+ <=> 5,10-Methenyltetrahydrofolate + NADPH (R01220, EC 1.5.1.5). Catalysed by methylenetetrahydrofolate dehydrogenase (NADP+) / methenyltetrahydrofolate cyclohydrolase: folD.
- 5,10-Methylenetetrahydrofolate <=> 5-Methyltetrahydrofolate. 5-Methyltetrahydrofolate + NAD+ <=> 5,10-Methylenetetrahydrofolate + NADH + H+ (R07168, EC 1.5.1.54). Catalysed by methylenetetrahydrofolate reductase (NADH): IAR63_09110.
- 5-Amino-6-(1-D-ribitylamino)uracil <=> 5-Amino-5-(4-hydroxybenzyl)-6-(D-ribitylimino)-5,6-dihydrouracil. 5-Amino-6-(1-D-ribitylamino)uracil + L-Tyrosine + S-Adenosyl-L-methionine <=> 5-Amino-5-(4-hydroxybenzyl)-6-(D-ribitylimino)-5,6-dihydrouracil + Iminoglycine + L-Methionine + 5'-Deoxyadenosine (R12161, EC 2.5.1.147). Catalysed by 5-amino-6-(D-ribitylamino)uracil---L-tyrosine 4-hydroxyphenyl transferase: cofH (IAR63_12380).
- 5-Amino-5-(4-hydroxybenzyl)-6-(D-ribitylimino)-5,6-dihydrouracil <=> 7,8-Didemethyl-8-hydroxy-5-deazariboflavin. 5-Amino-5-(4-hydroxybenzyl)-6-(D-ribitylimino)-5,6-dihydrouracil + S-Adenosyl-L-methionine <=> 7,8-Didemethyl-8-hydroxy-5-deazariboflavin + Ammonia + L-Methionine + 5'-Deoxyadenosine (R12162, EC 4.3.1.32). Catalysed by 7,8-didemethyl-8-hydroxy-5-deazariboflavin synthase: cofG (IAR63_10960).
- (2R)-O-Phospho-3-sulfolactate <=> (2R)-3-Sulfolactate. (2R)-O-Phospho-3-sulfolactate + H2O <=> (2R)-3-Sulfolactate + Orthophosphate (R05789, EC 3.1.3.71). Catalysed by 2-phosphosulfolactate phosphatase: IAR63_03455.
- L-Aspartate <=> 4-Phospho-L-aspartate. ATP + L-Aspartate <=> ADP + 4-Phospho-L-aspartate (R00480, EC 2.7.2.4). Catalysed by aspartate kinase: IAR63_05760.
- 4-Phospho-L-aspartate <=> L-Aspartate 4-semialdehyde. L-Aspartate 4-semialdehyde + Orthophosphate + NADP+ <=> 4-Phospho-L-aspartate + NADPH + H+ (R02291, EC 1.2.1.11). Catalysed by aspartate-semialdehyde dehydrogenase: IAR63_08925.
- 2-Dehydro-3-deoxy-6-phospho-D-gluconate <=> Pyruvate + D-Glyceraldehyde 3-phosphate. 2-Dehydro-3-deoxy-6-phospho-D-gluconate <=> D-Glyceraldehyde 3-phosphate + Pyruvate (R05605, EC 4.1.2.14). Catalysed by 2-dehydro-3-deoxyphosphogluconate aldolase / (4S)-4-hydroxy-2-oxoglutarate aldolase: IAR63_00055.
- D-Fructose 6-phosphate <=> D-Fructose 1,6-bisphosphate. ATP + D-Fructose 6-phosphate <=> ADP + D-Fructose 1,6-bisphosphate (R00756, EC 2.7.1.11). Catalysed by ATP-dependent phosphofructokinase / diphosphate-dependent phosphofructokinase: IAR63_06290.
- (Z)-But-2-ene-1,2,3-tricarboxylate <=> (2S,3R)-3-Hydroxybutane-1,2,3-tricarboxylate. (2S,3R)-3-Hydroxybutane-1,2,3-tricarboxylate <=> (Z)-But-2-ene-1,2,3-tricarboxylate + H2O (R04425, EC 4.2.1.99). Catalysed by aconitate hydratase 2 / 2-methylisocitrate dehydratase: acnB.
- Acetaldehyde <=> Acetate. Acetaldehyde + NAD+ + H2O <=> Acetate + NADH + H+ (R00710, EC 1.2.1.3). Catalysed by aldehyde dehydrogenase (NAD+): IAR63_08955.
- Acetylene <=> Ethylene. Acetylene + Reduced ferredoxin + 2 H+ + ATP + H2O <=> Ethylene + Oxidized ferredoxin + ADP + Orthophosphate (R05496, EC 1.18.6.1). Catalysed by nitrogenase molybdenum-iron protein alpha chain: nifD (IAR63_09210); nitrogenase iron protein NifH: nifH (IAR63_09205); nitrogenase molybdenum-iron protein beta chain: nifK (IAR63_09215).
- Glycolate <=> Glyoxylate. Glycolate + Oxygen <=> Glyoxylate + Hydrogen peroxide (R00475, EC 1.1.3.15). Catalysed by glycolate dehydrogenase FAD-linked subunit: glcD (IAR63_16185); glycolate dehydrogenase FAD-binding subunit: IAR63_04355; glycolate dehydrogenase iron-sulfur subunit: IAR63_04350.
- Glycolate <=> Glyoxylate. Glycolate + Acceptor <=> Glyoxylate + Reduced acceptor (R00476, EC 1.1.99.14). Catalysed by glycolate dehydrogenase FAD-linked subunit: glcD; glycolate dehydrogenase FAD-binding subunit: IAR63_04355; glycolate dehydrogenase iron-sulfur subunit: IAR63_04350.
- Pyruvate <=> Phosphoenolpyruvate. ATP + Pyruvate <=> ADP + Phosphoenolpyruvate (R00200, EC 2.7.1.40). Catalysed by pyruvate kinase: pyk (IAR63_05770), IAR63_06060, pyk (IAR63_09840).
- Pyruvate <=> Acetyl-CoA. Pyruvate + CoA + NAD+ <=> Acetyl-CoA + CO2 + NADH + H+ (R00209, EC 1.2.1.104). Catalysed by pyruvate dehydrogenase E1 component subunit alpha: pdhA (IAR63_06345); pyruvate dehydrogenase E1 component subunit beta: IAR63_06385; dihydrolipoyl dehydrogenase: lpdA (IAR63_13795); pyruvate dehydrogenase E2 component (dihydrolipoyllysine-residue acetyltransferase): IAR63_03190.
- Pyruvate <=> Acetyl-CoA. Acetyl-CoA + Formate <=> CoA + Pyruvate (R00212, EC 2.3.1.54). Catalysed by formate C-acetyltransferase: pflB (IAR63_06240).
- Succinate semialdehyde <=> Succinate. Succinate semialdehyde + NAD+ + H2O <=> Succinate + NADH + H+ (R00713, EC 1.2.1.16). Catalysed by succinate-semialdehyde dehydrogenase / glutarate-semialdehyde dehydrogenase: IAR63_03330.
- Succinate semialdehyde <=> Succinate. Succinate semialdehyde + NADP+ + H2O <=> Succinate + NADPH + H+ (R00714, EC 1.2.1.16, 1.2.1.79). Catalysed by succinate-semialdehyde dehydrogenase / glutarate-semialdehyde dehydrogenase: IAR63_03330.
- L-Glutamate <=> L-Glutamine. 2 L-Glutamate + 2 Oxidized ferredoxin <=> L-Glutamine + 2-Oxoglutarate + 2 Reduced ferredoxin + 2 H+ (R00021, EC 1.4.7.1). Catalysed by glutamate synthase (ferredoxin): IAR63_15135.
- 2-Oxoglutarate <=> Succinyl-CoA. 2-Oxoglutarate + CoA + NAD+ <=> Succinyl-CoA + CO2 + NADH + H+ (R08549, EC 1.2.1.105). Catalysed by dihydrolipoyl dehydrogenase: lpdA.
- L-Glutamate <=> L-Glutamyl-tRNA(Glu). tRNA(Glu) + L-Glutamate + ATP <=> L-Glutamyl-tRNA(Glu) + Diphosphate + AMP (R05578, EC 6.1.1.17). Catalysed by glutamyl-tRNA synthetase: IAR63_11235.
- L-Glutamyl-tRNA(Glu) <=> (S)-4-Amino-5-oxopentanoate. L-Glutamyl-tRNA(Glu) + NADPH + H+ <=> (S)-4-Amino-5-oxopentanoate + tRNA(Glu) + NADP+ (R04109, EC 1.2.1.70). Catalysed by glutamyl-tRNA reductase: IAR63_15315.
- (S)-4-Amino-5-oxopentanoate <=> 5-Aminolevulinate. 5-Aminolevulinate <=> (S)-4-Amino-5-oxopentanoate (R02272, EC 5.4.3.8). Catalysed by glutamate-1-semialdehyde 2,1-aminomutase: hemL (IAR63_06620).
- 5-Aminolevulinate <=> Porphobilinogen. 2 5-Aminolevulinate <=> Porphobilinogen + 2 H2O (R00036, EC 4.2.1.24). Catalysed by porphobilinogen synthase: hemB (IAR63_09055).
- Porphobilinogen <=> Hydroxymethylbilane. 4 Porphobilinogen + H2O <=> Hydroxymethylbilane + 4 Ammonia (R00084, EC 2.5.1.61). Catalysed by hydroxymethylbilane synthase: hemC (IAR63_15795).
- Uroporphyrinogen III <=> Precorrin 2. 2 S-Adenosyl-L-methionine + Uroporphyrinogen III <=> 2 S-Adenosyl-L-homocysteine + Precorrin 2 (R03194, EC 2.1.1.107). Catalysed by uroporphyrin-III C-methyltransferase: cobA (IAR63_12845).
- 3-Phospho-D-glycerate <=> 3-Phosphonooxypyruvate. 3-Phospho-D-glycerate + NAD+ <=> 3-Phosphonooxypyruvate + NADH + H+ (R01513, EC 1.1.1.95). Catalysed by D-3-phosphoglycerate dehydrogenase / 2-oxoglutarate reductase: IAR63_06850.
- D-Fructose 6-phosphate <=> D-Fructose 1,6-bisphosphate. Diphosphate + D-Fructose 6-phosphate <=> Orthophosphate + D-Fructose 1,6-bisphosphate (R00764, EC 2.7.1.90). Catalysed by ATP-dependent phosphofructokinase / diphosphate-dependent phosphofructokinase: IAR63_06290.
- D-Ribose 5-phosphate <=> 5-Phospho-alpha-D-ribose 1-diphosphate. ATP + D-Ribose 5-phosphate <=> AMP + 5-Phospho-alpha-D-ribose 1-diphosphate (R01049, EC 2.7.6.1). Catalysed by ribose-phosphate pyrophosphokinase: IAR63_03755.
- L-Serine <=> O-Acetyl-L-serine. L-Serine + Acetyl-CoA <=> O-Acetyl-L-serine + CoA (R00586, EC 2.3.1.30). Catalysed by serine O-acetyltransferase: cysE (IAR63_04495).
- Hydrogen sulfide + O-Acetyl-L-serine <=> Acetate + L-Cysteine. O-Acetyl-L-serine + Hydrogen sulfide <=> L-Cysteine + Acetate (R00897, EC 2.5.1.47). Catalysed by cysteine synthase: cysK (IAR63_10680), IAR63_12590.
- L-Serine <=> 5,10-Methylenetetrahydromethanopterin. L-Serine + 5,6,7,8-Tetrahydromethanopterin <=> 5,10-Methylenetetrahydromethanopterin + Glycine + H2O (R09099, EC 2.1.2.1). Catalysed by glycine hydroxymethyltransferase: IAR63_05350.
- 2-Phospho-D-glycerate <=> 3-Phospho-D-glycerate (R01518, EC 5.4.2.12). Catalysed by 2,3-bisphosphoglycerate-independent phosphoglycerate mutase: IAR63_00760.
- alpha-D-Glucose 6-phosphate <=> beta-D-Fructose 6-phosphate (R02740, EC 5.3.1.9). Catalysed by glucose-6-phosphate isomerase: IAR63_01400.
- 4-Hydroxybenzoate <=> Phenol. 4-Hydroxybenzoate <=> Phenol + CO2 (R01238, EC 4.1.1.61). Catalysed by flavin prenyltransferase: IAR63_15975.
- L-Aspartate 4-semialdehyde <=> (2S,4S)-4-Hydroxy-2,3,4,5-tetrahydrodipicolinate. L-Aspartate 4-semialdehyde + Pyruvate <=> (2S,4S)-4-Hydroxy-2,3,4,5-tetrahydrodipicolinate + H2O (R10147, EC 4.3.3.7). Catalysed by 4-hydroxy-tetrahydrodipicolinate synthase: dapA (IAR63_08930).
- Urea <=> HCO3- + Ammonia. Urea + 2 H2O <=> HCO3- + 2 Ammonia (R13420, EC 3.5.1.5). Catalysed by urease subunit alpha: ureC (IAR63_08960); urease subunit beta: IAR63_08965; urease subunit gamma: ureA (IAR63_08970).
- Ammonia <=> L-Glutamine. ATP + L-Glutamate + Ammonia <=> ADP + Orthophosphate + L-Glutamine (R00253, EC 6.3.1.2). Catalysed by glutamine synthetase: glnA (IAR63_09490).
- Acrylic acid <=> Acrylamide. Acrylic acid + Ammonia <=> Acrylamide + H2O (R05551, EC 3.5.1.4). Catalysed by amidase: IAR63_04385.
- Sulfate <=> Adenylyl sulfate. ADP + Sulfate <=> Orthophosphate + Adenylyl sulfate (R00530, EC 2.7.7.5). Catalysed by sulfate adenylyltransferase (ADP) / ATP adenylyltransferase: IAR63_00030.
- 3'-Phosphoadenylyl sulfate <=> Adenylyl sulfate. 3'-Phosphoadenylyl sulfate + H2O <=> Adenylyl sulfate + Orthophosphate (R00508, EC 3.1.3.7). Catalysed by 3'(2'), 5'-bisphosphate nucleotidase: IAR63_12925.
- S-Sulfanylglutathione <=> Sulfite. S-Sulfanylglutathione + Oxygen + H2O <=> Glutathione + Sulfite (R08678, EC 1.13.11.18). Catalysed by sulfur dioxygenase: IAR63_15305.
- Nitrogen <=> Ammonia. 16 ATP + Nitrogen + 8 Reduced ferredoxin + 8 H+ + 16 H2O <=> 16 Orthophosphate + 16 ADP + 8 Oxidized ferredoxin + 2 Ammonia + Hydrogen (R05185, EC 1.18.6.1). Catalysed by nitrogenase molybdenum-iron protein alpha chain: nifD; nitrogenase iron protein NifH: nifH; nitrogenase molybdenum-iron protein beta chain: nifK.
- Thiosulfate <=> Sulfite. Thiosulfate + Cyanide ion <=> Sulfite + Thiocyanate (R01931, EC 2.8.1.1). Catalysed by thiosulfate/3-mercaptopyruvate sulfurtransferase: IAR63_10545.
- D-Glucose 1-phosphate <=> UDP-glucose. UTP + D-Glucose 1-phosphate <=> Diphosphate + UDP-glucose (R00289, EC 2.7.7.9). Catalysed by UTP---glucose-1-phosphate uridylyltransferase: IAR63_08820.
- UDP-glucose <=> UDP-glucuronate. UDP-glucose + H2O + 2 NAD+ <=> UDP-glucuronate + 2 NADH + 2 H+ (R00286, EC 1.1.1.22). Catalysed by UDPglucose 6-dehydrogenase: IAR63_00470.
- Ethanol <=> Acetaldehyde. Ethanol + NAD+ <=> Acetaldehyde + NADH + H+ (R00754, EC 1.1.1.1). Catalysed by acetaldehyde dehydrogenase / alcohol dehydrogenase: adhE.
- D-Fructose 1-phosphate <=> Glycerone phosphate. D-Fructose 1-phosphate <=> Glycerone phosphate + D-Glyceraldehyde (R02568, EC 4.1.2.13). Catalysed by fructose-bisphosphate aldolase, class II: fba.
- beta-D-Glucose <=> beta-D-Glucose 6-phosphate. ATP + beta-D-Glucose <=> ADP + beta-D-Glucose 6-phosphate (R01600, EC 2.7.1.2). Catalysed by glucokinase: IAR63_06350; glucokinase: IAR63_06080, IAR63_10995.
- alpha-D-Glucose <=> alpha-D-Glucose 6-phosphate. ATP + alpha-D-Glucose <=> ADP + alpha-D-Glucose 6-phosphate (R01786, EC 2.7.1.2). Catalysed by glucokinase: IAR63_06350; glucokinase: IAR63_06080, IAR63_10995.
- Butanal <=> Butanoyl-CoA. Butanal + CoA + NAD+ <=> Butanoyl-CoA + NADH + H+ (R01172, EC 1.2.1.10). Catalysed by acetaldehyde dehydrogenase / alcohol dehydrogenase: adhE.
- Benzoyl phosphate <=> Benzoate. Benzoyl phosphate + H2O <=> Benzoate + Orthophosphate (R01421, EC 3.6.1.7). Catalysed by acylphosphatase: IAR63_07680.
- Pyridoxine <=> Pyridoxal. Pyridoxine + NADP+ <=> Pyridoxal + NADPH + H+ (R01708, EC 1.1.1.65). Catalysed by pyridoxine 4-dehydrogenase: IAR63_05215.
- Pyridoxamine <=> Pyridoxal. Pyridoxamine + H2O + Oxygen <=> Pyridoxal + Ammonia + Hydrogen peroxide (R01710, EC 1.4.3.5). Catalysed by pyridoxamine 5'-phosphate oxidase: pdxH (IAR63_08835).
- Pyridoxine <=> Pyridoxal. Pyridoxine + Oxygen <=> Pyridoxal + Hydrogen peroxide (R01711, EC 1.4.3.5). Catalysed by pyridoxamine 5'-phosphate oxidase: pdxH.
- L-Homoserine <=> O-Phospho-L-homoserine. ATP + L-Homoserine <=> ADP + O-Phospho-L-homoserine (R01771, EC 2.7.1.39). Catalysed by homoserine kinase: IAR63_14100.
- O-Phospho-L-homoserine <=> L-Threonine. O-Phospho-L-homoserine + H2O <=> L-Threonine + Orthophosphate (R01466, EC 4.2.3.1). Catalysed by threonine synthase: IAR63_02790, IAR63_09885.
- L-Homoserine <=> L-Aspartate 4-semialdehyde. L-Homoserine + NAD+ <=> L-Aspartate 4-semialdehyde + NADH + H+ (R01773, EC 1.1.1.3). Catalysed by homoserine dehydrogenase: IAR63_05400.
- L-Homoserine <=> L-Aspartate 4-semialdehyde. L-Homoserine + NADP+ <=> L-Aspartate 4-semialdehyde + NADPH + H+ (R01775, EC 1.1.1.3). Catalysed by homoserine dehydrogenase: IAR63_05400.
- L-Homoserine <=> O-Succinyl-L-homoserine. Succinyl-CoA + L-Homoserine <=> CoA + O-Succinyl-L-homoserine (R01777, EC 2.3.1.46). Catalysed by homoserine O-acetyltransferase/O-succinyltransferase: metX (IAR63_10565).
- LL-2,6-Diaminoheptanedioate <=> meso-2,6-Diaminoheptanedioate (R02735, EC 5.1.1.7). Catalysed by diaminopimelate epimerase: IAR63_04405.
- meso-2,6-Diaminoheptanedioate <=> L-Lysine. meso-2,6-Diaminoheptanedioate <=> L-Lysine + CO2 (R00451, EC 4.1.1.20). Catalysed by diaminopimelate decarboxylase: lysA (IAR63_13010).
- 2,3,4,5-Tetrahydrodipicolinate <=> (2S,4S)-4-Hydroxy-2,3,4,5-tetrahydrodipicolinate. 2,3,4,5-Tetrahydrodipicolinate + NAD+ + H2O <=> (2S,4S)-4-Hydroxy-2,3,4,5-tetrahydrodipicolinate + NADH + H+ (R04198, EC 1.17.1.8). Catalysed by 4-hydroxy-tetrahydrodipicolinate reductase: IAR63_07085.
- 2,3,4,5-Tetrahydrodipicolinate <=> (2S,4S)-4-Hydroxy-2,3,4,5-tetrahydrodipicolinate. 2,3,4,5-Tetrahydrodipicolinate + NADP+ + H2O <=> (2S,4S)-4-Hydroxy-2,3,4,5-tetrahydrodipicolinate + NADPH + H+ (R04199, EC 1.17.1.8). Catalysed by 4-hydroxy-tetrahydrodipicolinate reductase: IAR63_07085.
- Protoanemonin <=> cis-Acetylacrylate. Protoanemonin + H2O <=> cis-Acetylacrylate (R05510, EC 3.1.1.45). Catalysed by carboxymethylenebutenolidase: IAR63_11740.
- N-Succinyl-LL-2,6-diaminoheptanedioate <=> N-Succinyl-2-L-amino-6-oxoheptanedioate. N-Succinyl-LL-2,6-diaminoheptanedioate + 2-Oxoglutarate <=> N-Succinyl-2-L-amino-6-oxoheptanedioate + L-Glutamate (R04475, EC 2.6.1.17). Catalysed by acetylornithine/N-succinyldiaminopimelate aminotransferase: IAR63_16730.
- cis-4-Carboxymethylenebut-2-en-4-olide <=> 2-Maleylacetate. cis-4-Carboxymethylenebut-2-en-4-olide + H2O <=> 2-Maleylacetate (R03893, EC 3.1.1.45). Catalysed by carboxymethylenebutenolidase: IAR63_11740.
- Chloroacetaldehyde <=> Chloroacetic acid. Chloroacetaldehyde + NAD+ + H2O <=> Chloroacetic acid + NADH + H+ (R05286, EC 1.2.1.3). Catalysed by aldehyde dehydrogenase (NAD+): IAR63_08955.
- trans-3-Chloro-2-propene-1-ol <=> trans-3-Chloroallyl aldehyde. trans-3-Chloro-2-propene-1-ol + NAD+ <=> trans-3-Chloroallyl aldehyde + NADH + H+ (R05233, EC 1.1.1.1). Catalysed by acetaldehyde dehydrogenase / alcohol dehydrogenase: adhE.
- trans-3-Chloroallyl aldehyde <=> trans-3-Chloroacrylic acid. trans-3-Chloroallyl aldehyde + H2O <=> trans-3-Chloroacrylic acid + 2 H+ (R05237, EC 1.2.1.3). Catalysed by aldehyde dehydrogenase (NAD+): IAR63_08955.
- cis-3-Chloro-2-propene-1-ol <=> cis-3-Chloroallyl aldehyde. cis-3-Chloro-2-propene-1-ol + NAD+ <=> cis-3-Chloroallyl aldehyde + NADH + H+ (R05234, EC 1.1.1.1). Catalysed by acetaldehyde dehydrogenase / alcohol dehydrogenase: adhE.
- cis-3-Chloroallyl aldehyde <=> cis-3-Chloroacrylic acid. cis-3-Chloroallyl aldehyde + H2O <=> cis-3-Chloroacrylic acid + 2 H+ (R05238, EC 1.2.1.3). Catalysed by aldehyde dehydrogenase (NAD+): IAR63_08955.
- cis-2-Chloro-4-carboxymethylenebut-2-en-1,4-olide <=> 2-Chloromaleylacetate. cis-2-Chloro-4-carboxymethylenebut-2-en-1,4-olide + H2O <=> 2-Chloromaleylacetate (R05511, EC 3.1.1.45). Catalysed by carboxymethylenebutenolidase: IAR63_11740.
- trans-4-Carboxymethylenebut-2-en-4-olide <=> 2-Maleylacetate. trans-4-Carboxymethylenebut-2-en-4-olide + H2O <=> 2-Maleylacetate (R06838, EC 3.1.1.45). Catalysed by carboxymethylenebutenolidase: IAR63_11740.
- 2,5-Dichloro-carboxymethylenebut-2-en-4-olide <=> 2,5-Dichloro-4-oxohex-2-enedioate. 2,5-Dichloro-carboxymethylenebut-2-en-4-olide + H2O <=> 2,5-Dichloro-4-oxohex-2-enedioate (R06835, EC 3.1.1.45). Catalysed by carboxymethylenebutenolidase: IAR63_11740.
- 1-Hydroxymethylnaphthalene <=> 1-Naphthaldehyde. 1-Hydroxymethylnaphthalene + NAD+ <=> 1-Naphthaldehyde + NADH + H+ (R06917, EC 1.1.1.1). Catalysed by acetaldehyde dehydrogenase / alcohol dehydrogenase: adhE.
- (2-Naphthyl)methanol <=> 2-Naphthaldehyde. (2-Naphthyl)methanol + NAD+ <=> 2-Naphthaldehyde + NADH + H+ (R06927, EC 1.1.1.1). Catalysed by acetaldehyde dehydrogenase / alcohol dehydrogenase: adhE.
- 2-Phenylacetamide <=> Phenylacetic acid. 2-Phenylacetamide + H2O <=> Phenylacetic acid + Ammonia (R02540, EC 3.5.1.4). Catalysed by amidase: IAR63_04385.
- Benzamide <=> Benzoate. Benzamide + H2O <=> Benzoate + Ammonia (R05590, EC 3.5.1.4). Catalysed by amidase: IAR63_04385.
- 2,4-Diamino-6-nitrotoluene <=> 2,4-Diamino-6-hydroxylaminotoluene (R08034, EC 1.12.99.6). Catalysed by uptake hydrogenase small subunit: IAR63_09940; uptake hydrogenase large subunit: IAR63_09945.
- 5-Fluoromuconolactone <=> 2-Maleylacetate. 5-Fluoromuconolactone + H2O <=> 2-Maleylacetate + Hydrofluoric acid (R08120, EC 3.1.1.45). Catalysed by carboxymethylenebutenolidase: IAR63_11740.
- 4-Fluoromuconolactone <=> 2-Maleylacetate. 4-Fluoromuconolactone + H2O <=> 2-Maleylacetate + Hydrofluoric acid (R08121, EC 3.1.1.45). Catalysed by carboxymethylenebutenolidase: IAR63_11740.
- 2,3,5-Trichlorodienelactone <=> 2,3,5-Trichloromaleylacetate. 2,3,5-Trichlorodienelactone + H2O <=> 2,3,5-Trichloromaleylacetate (R09136, EC 3.1.1.45). Catalysed by carboxymethylenebutenolidase: IAR63_11740.
- 3-Chloro-2-methyldienelactone <=> 3-Chloro-2-methylmaleylacetate. 3-Chloro-2-methyldienelactone + H2O <=> 3-Chloro-2-methylmaleylacetate (R09220, EC 3.1.1.45). Catalysed by carboxymethylenebutenolidase: IAR63_11740.
- 2-Chloro-5-methyl-cis-dienelactone <=> 2-Chloro-5-methylmaleylacetate. 2-Chloro-5-methyl-cis-dienelactone + H2O <=> 2-Chloro-5-methylmaleylacetate (R09222, EC 3.1.1.45). Catalysed by carboxymethylenebutenolidase: IAR63_11740.
- Methanesulfonic acid <=> Sulfite. Methanesulfonic acid + Reduced FMN + Oxygen <=> FMN + Sulfite + H2O + Formaldehyde (R10206, EC 1.14.14.34, 1.14.14.5). Catalysed by FMN reductase: ssuE (IAR63_10540); alkanesulfonate monooxygenase: ssuD (IAR63_10535).

The pathway described above: Microbial metabolism in diverse environments - Cylindrospermopsis curvispora
KEGG pathway ccur01120
Class: Pathway map

## Modules complete in this genome
- Pentose phosphate pathway (Pentose phosphate cycle) (M00004)
- Pentose phosphate pathway, oxidative phase, glucose-6P => ribulose-5P (M00006)
- Pentose phosphate pathway, non-oxidative phase, fructose-6P => ribose-5P (M00007)
- Assimilatory sulfate reduction, sulfate => H2S (M00176)
- Assimilatory nitrate reduction, nitrate => ammonia (M00531)
- Reductive pentose phosphate cycle (Calvin cycle) (M00165)
- Nitrogen fixation, nitrogen => ammonia (M00175)
